Path2Models BMID000000141401: Dioxin degradation
Organism: Salmonella paratyphi A (strain ATCC 9150 / SARB42)
3 reactions and 6 genes.
The model assigns no subsystems; reactions are grouped by the KEGG pathway of their KEGG reaction, so a group may be only a fragment of its pathway. Arrows are two-way because the pipeline did not curate directions.

1. acetaldehyde:NAD+ oxidoreductase (CoA-acetylating), EC 1.2.1.10
   H(+) + NADH(2-) + acetyl-CoA(4-) ⇌ CoA + acetaldehyde + NAD(+)  (intracellular)
   Genes: SPA0405 or SPA1129 or MetaCyc_GH9O_1491_MONOMER
   KEGG R00228

2. salicylate,NADH:oxygen oxidoreductase (1-hydroxylating, decarboxylating), EC 1.14.13.1
   2 H(+) + NADH(2-) + salicylate + dioxygen ⇌ CO(2) + catechol + H2O + NAD(+)  (intracellular)
   Genes: SPA0676 or MetaCyc_GH9O_839_MONOMER
   KEGG R00818

3. 4-Oxalocrotonate carboxy-lyase, EC 4.1.1.77
   H(+) + (3E)-2-oxohex-3-enedioate ⇌ CO(2) + 2-Hydroxy-2,4-pentadienoate  (intracellular)
   Genes: MetaCyc_GH9O_2444_MONOMER
   KEGG R02602

Genes: SPA0405, SPA1129, MetaCyc_GH9O_1491_MONOMER, SPA0676, MetaCyc_GH9O_839_MONOMER, MetaCyc_GH9O_2444_MONOMER